One subsystem of fwgem Ectocarpus sp6 SP, a genome-scale metabolic model of Ectocarpus: 9 reactions and 9 genes.

- pyridoxal 5'-phosphate + H2O → pyridoxal + phosphate in the cytosol. pyridoxal-5'-phosphate phosphohydrolase, encoded by Ecto_sp6_S_contig2_5746_1.
- NADP+ + pyridoxine ⇌ H+ + NADPH + pyridoxal in the cytosol. Pyridoxine:NADP+ 4-oxidoreductase, encoded by (Ecto_sp6_S_contig9_18177_1) or (Ecto_sp6_S_contig14_3580_1).
- pyridoxal + ATP → pyridoxal 5'-phosphate + H+ + ADP in the cytosol. ATP:pyridoxal 5'-phosphotransferase, encoded by Ecto_sp6_S_contig29_8595_1.
- dioxygen + H2O + pyridoxamine 5'-phosphate → pyridoxal 5'-phosphate + ammonium + hydrogen peroxide in the cytosol. Pyridoxamine-5'-phosphate:oxygen oxidoreductase (deaminating), encoded by (Ecto_sp6_S_contig61_14929_1) or (Ecto_sp6_S_contig21_6628_1) or (Ecto_sp6_S_contig97_18730_1) or (Ecto_sp6_S_contig118_1876_1) or (Ecto_sp6_S_contig41_11983_1) or (Ecto_sp6_S_contig41_11983_1 and Ecto_sp6_S_contig61_14929_1).
- ATP + pyridoxine → H+ + ADP + pyridoxine 5'-phosphate in the cytosol. ATP:pyridoxal 5'-phosphotransferase, encoded by Ecto_sp6_S_contig29_8595_1.
- dioxygen + pyridoxine 5'-phosphate → hydrogen peroxide + pyridoxal 5'-phosphate in the cytosol. Pyridoxine 5-phosphate:oxygen oxidoreductase (deaminating), encoded by (Ecto_sp6_S_contig61_14929_1) or (Ecto_sp6_S_contig21_6628_1) or (Ecto_sp6_S_contig97_18730_1) or (Ecto_sp6_S_contig118_1876_1) or (Ecto_sp6_S_contig41_11983_1) or (Ecto_sp6_S_contig41_11983_1 and Ecto_sp6_S_contig61_14929_1).
- pyridoxine 5'-phosphate + H2O → pyridoxine + phosphate in the cytosol. pyridoxine-5'-phosphate phosphohydrolase, encoded by Ecto_sp6_S_contig2_5746_1.
- ATP + pyridoxamine → H+ + ADP + pyridoxamine 5'-phosphate in the cytosol. ATP:pyridoxal 5'-phosphotransferase, encoded by Ecto_sp6_S_contig29_8595_1.
- pyridoxamine 5'-phosphate + H2O → pyridoxamine + phosphate in the cytosol. pyridoxamine-5'-phosphate phosphohydrolase, encoded by Ecto_sp6_S_contig2_5746_1.

Subsystem: pyridoxal 5'-phosphate salvage II (plants)